Aminobenzoate degradation in Enterococcus sp. HSIEG1
Subsystem of 1316414.3 (emmamglass/PATHGENN), a genome-scale metabolic model of Enterococcus sp. HSIEG1. It holds 6 reactions and 11 genes.
The model file names no subsystems; reactions are grouped by the subsystem or pathway that their identifiers have in BiGG, VMH, KEGG or MetaCyc, so a group may be only a fragment of its pathway.
Identifiers like mmw:Mmwyl1_0451 are KEGG genes, often of other species, which seem to stand in for this genome's matching genes.

- Benzamide + H2O -> Benzoate + NH3 in the cytosol. Acylamide aminohydrolase (EC 3.5.1.4), encoded by mmw:Mmwyl1_0451 or ecas:ECBG_02729 or lagg:B0E33_10030 or fbt:D770_25305 or vei:Veis_0353.
- o-Nitrobenzoate + 2 NADPH + 2 H+ <-> o-Hydroxylaminobenzoate + H2O + 2 NADP in the cytosol. rxn07541 (EC 1.7.1.-), encoded by ag:BAF56676.
- Benzoyl phosphate + H2O -> Phosphate + H+ + Benzoate in the cytosol. Benzoyl phosphate phosphohydrolase (EC 3.6.1.7), encoded by ega:AL523_10515.
- 4-Nitrophenyl phosphate + H2O <-> PNP + Phosphate in the cytosol. 4-Nitrophenylphosphatase (EC 3.1.3.1, 3.1.3.2, 3.1.3.41), encoded by ega:AL523_08210.
- Vanillin + H2O + NAD <-> Vanillate + NADH + 2 H+ in the cytosol. vanillin:NAD oxidoreductase (EC 1.2.1.67), encoded by phr:C6569_00880 or pstg:E8M01_18255.
- (S)-Mandelate + FMN <-> Benzoylformate + FMNH2 in the cytosol. (S)-2-Hydroxy-2-Phenylacetate:Acceptor 2-Oxidoreductase (EC 1.1.99.31), encoded by bhm:D558_0941.

Genes: mmw:Mmwyl1_0451, ecas:ECBG_02729, lagg:B0E33_10030, fbt:D770_25305, vei:Veis_0353, ag:BAF56676, ega:AL523_10515, ega:AL523_08210, phr:C6569_00880, pstg:E8M01_18255, bhm:D558_0941